One subsystem of Integrated_model_2008_MOPS_acetate_lb1000_GPR_C0605_bio080 (medeirosfilho1/Integration-paeruginosa), a genome-scale metabolic model of Pseudomonas aeruginosa PAO1: 7 reactions.
The model file names no subsystems; reactions are grouped by the subsystem or pathway that their identifiers have in BiGG, VMH, KEGG or MetaCyc, so a group may be only a fragment of its pathway.

1. Choline dehydrogenase  FAD dependent, EC 1.1.99.1
   Choline C5H14NO + FAD → Betaine aldehyde + FADH2  (cytosol)

2. Choline dehydrogenase  FAD dependent, EC 1.1.99.1
   Choline C5H14NO + FAD → Betaine aldehyde + FADH2  (cytosol)

3. Choline dehydrogenase  FAD dependent, EC 1.1.99.1
   Choline C5H14NO + FAD → Betaine aldehyde + FADH2  (cytosol)

4. Choline dehydrogenase  FAD dependent, EC 1.1.99.1
   Choline C5H14NO + FAD → Betaine aldehyde + FADH2  (cytosol)

5. Choline dehydrogenase  FAD dependent, EC 1.1.99.1
   Choline C5H14NO + FAD → Betaine aldehyde + FADH2  (cytosol)

6. Beta lactamase, EC 3.5.2.6
   H2O + Penicillin C9H11N2O4S → H+ + Penicilloic acid C9H12N2O5S  (cytosol)

7. Beta lactamase, EC 3.5.2.6
   H+ + Penicilloic acid C9H12N2O5S → H2O + Penicillin C9H11N2O4S  (cytosol)

Subsystem: Other function